262727.7 (emmamglass/PATHGENN): Glutathione metabolism
Organism: Haemophilus influenzae R2846
6 reactions and 8 genes.
The model file names no subsystems; reactions are grouped by the subsystem or pathway that their identifiers have in BiGG, VMH, KEGG or MetaCyc, so a group may be only a fragment of its pathway.
Identifiers like tid:Thein_1728 are KEGG genes, often of other species, which seem to stand in for this genome's matching genes.

1. Cytosol Aminopeptidase, EC 3.4.11.1, 3.4.11.2, 3.4.11.23
   R-S-Cysteinylglycine + H2O ⇌ R-S-Alanine + Glycine  (cytosol)
   Genes: tid:Thein_1728 or hie:R2846_1090 or hip:CGSHiEE_08720 or hie:R2846_1442 or hit:NTHI2013

2. L-cysteinylglycine dipeptidase, EC 3.4.11.1, 3.4.11.2, 3.4.11.23
   Cys-Gly + H2O ⇌ Glycine + L-Cysteine  (cytosol)
   Genes: tid:Thein_1728 or hie:R2846_1090 or hip:CGSHiEE_08720 or hie:R2846_1442 or hit:NTHI2013

3. Glutathione Reductase (Nadph), EC 1.6.4.2, 1.8.1.7
   Oxidized glutathione + NADPH + H+ ⇌ NADP + 2 GSH  (cytosol)
   Genes: hie:R2846_0476

4. gamma-L-Glutamyl-L-cysteinyl-glycine:spermidine ligase (ADP-forming), EC 6.3.1.8, 6.3.1.9
   ATP + GSH + Spermidine → Glutathionylspermidine + ADP + Phosphate + H+  (cytosol)
   Genes: azq:G3580_01035

5. gamma-L-Glutamyl-L-cysteinyl-glycine:spermidine amidase, EC 3.5.1.-, 3.5.1.78
   H2O + Glutathionylspermidine ⇌ GSH + Spermidine  (cytosol)
   Genes: azq:G3580_01035

6. S-adenosylmethioninamine:cadaverine 3-aminopropyltransferase, EC 2.5.1.16
   Cadaverine + S-Adenosylmethioninamine ⇌ Aminopropylcadaverine + H+ + 5-Methylthioadenosine  (cytosol)
   Genes: bdz:DOM22_00425